NP_bin_56_pep (JianfengLiu1/Biohydrogen_GEMs_iMeta): Mannan Metabolism
Organism: an organism or community that the file does not name
3 reactions and 1 gene.
The model file names no subsystems; reactions are grouped by the subsystem or pathway that their identifiers have in BiGG, VMH, KEGG or MetaCyc, so a group may be only a fragment of its pathway.

- H2O + Mannotetraose -> D-Mannose + Mannotriose (beta-1,4) in the cytosol. Mannase, encoded by NP_bin_56_GM001833. MetaNetX MNXR101388.
- H2O + Mannotriose (beta-1,4) -> D-Mannose + Mannobiose (beta-1,4) in the cytosol. Mannase, encoded by NP_bin_56_GM001833. MetaNetX MNXR101387.
- H2O + Mannobiose (beta-1,4) -> 2 D-Mannose in the cytosol. Mannase, encoded by NP_bin_56_GM001833. MetaNetX MNXR101386.